One subsystem of GCF_042849295.1 (pascalaldo/bigg_models_data), a genome-scale metabolic model of an organism or community that the file does not name: 33 reactions and 23 genes.
The model file names no subsystems; reactions are grouped by the subsystem or pathway that their identifiers have in BiGG, VMH, KEGG or MetaCyc, so a group may be only a fragment of its pathway.

- (R)-3-Hydroxyoctanoyl-[acyl-carrier protein] → H2O + Trans-Oct-2-enoyl-[acyl-carrier protein] in the cytosol. 3-hydroxyacyl-[acyl-carrier-protein] dehydratase (n-C8:0) (EC 2.3.1.-, 2.3.1.85, 2.3.1.86, 4.2.1.58, 4.2.1.59, 4.2.1.61), encoded by CLOINNGCF_042849295_20035.
- H+ + Nicotinamide adenine dinucleotide - reduced + Trans-Oct-2-enoyl-[acyl-carrier protein] → Nicotinamide adenine dinucleotide + Octanoyl-ACP (n-C8:0ACP) in the cytosol. Enoyl-[acyl-carrier-protein] reductase (NADH) (n-C8:0) (EC 2.3.1.-), encoded by CLOINNGCF_042849295_20010.
- H2O + Octanoyl-ACP (n-C8:0ACP) → Acyl carrier protein + H+ + Octanoate (n-C8:0) in the cytosol. Fatty-acyl-ACP hydrolase (EC 3.1.2.21), no gene assigned.
- Acyl carrier protein + ATP + Hexadecenoate (n-C16:1) → AMP + Cis-hexadec-9-enoyl-[acyl-carrier protein] (n-C16:1) + Diphosphate in the cytosol. Acyl-[acyl-carrier-protein] synthetase  (n-C16:1), no gene assigned.
- Acyl carrier protein + ATP + Dodecanoate (n-C12:0) → AMP + Dodecanoyl-ACP (n-C12:0ACP) + Diphosphate in the cytosol. Acyl-[acyl-carrier-protein] synthetase  (n-C12:0) (EC 6.2.1.), no gene assigned.
- 2 D-Alanine + ATP ⇌ ADP + D-Alanyl-D-alanine + H+ + Phosphate in the cytosol. D-alanine-D-alanine ligase (reversible) (EC 6.3.2.4), encoded by CLOINNGCF_042849295_02160 or CLOINNGCF_042849295_18910.
- D-Alanyl-D-alanine + ATP + UDP-N-acetylmuramoyl-L-alanyl-D-gamma-glutamyl-meso-2,6-diaminopimelate → ADP + H+ + Phosphate + UDP-N-acetylmuramoyl-L-alanyl-D-glutamyl-meso-2,6-diaminopimeloyl-D-alanyl-D-alanine in the cytosol. UDP-N-acetylmuramoyl-L-alanyl-D-glutamyl-meso-2,6-diaminopimeloyl-D-alanyl-D-alanine synthetase (EC 6.3.2.10), encoded by CLOINNGCF_042849295_00905 or CLOINNGCF_042849295_18905.
- Undecaprenyl phosphate + UDP-N-acetylmuramoyl-L-alanyl-D-glutamyl-meso-2,6-diaminopimeloyl-D-alanyl-D-alanine → Undecaprenyl-diphospho-N-acetylmuramoyl-L-alanyl-D-glutamyl-meso-2,6-diaminopimeloyl-D-alanyl-D-alanine + UMP in the cytosol. Phospho-N-acetylmuramoyl-pentapeptide-transferase (meso-2,6-diaminopimelate) (EC 2.7.8.13), encoded by CLOINNGCF_042849295_00710.
- UDP-N-acetyl-D-glucosamine + Undecaprenyl-diphospho-N-acetylmuramoyl-L-alanyl-D-glutamyl-meso-2,6-diaminopimeloyl-D-alanyl-D-alanine → H+ + Undecaprenyl-diphospho-N-acetylmuramoyl-(N-acetylglucosamine)-L-ala-D-glu-meso-2,6-diaminopimeloyl-D-ala-D-ala + UDP in the cytosol. UDP-N-acetylglucosamine-N-acetylmuramyl-(pentapeptide)pyrophosphoryl-undecaprenol N-acetylglucosamine transferase (EC 2.4.1.227), encoded by CLOINNGCF_042849295_01545.
- H2O + Cis-tetradec-7-enoyl-[acyl-carrier protein] (n-C14:1) → Acyl carrier protein + H+ + Tetradecenoate (n-C14:1) in the cytosol. Fatty-acyl-ACP hydrolase (EC 3.1.2.14), no gene assigned.
- Decanoyl-CoA (n-C10:0CoA) + H2O → Coenzyme A + Decanoate (n-C10:0) + H+ in the cytosol. Fatty-acid-CoA thioesterase (decanoate) (EC 3.1.2.2), no gene assigned.
- ATP [cytosol] + Coenzyme A [cytosol] + H+ [periplasm] + Tetradecanoate (n-C14:0) [periplasm] → AMP [cytosol] + H+ [cytosol] + Diphosphate [cytosol] + Tetradecanoyl-CoA (n-C14:0CoA) [cytosol]. Fatty-acid-CoA ligase (tetradecanoate transport via vectoral Co-A coupling), no gene assigned.
- H2O + Tetradecanoyl-CoA (n-C14:0CoA) → Coenzyme A + H+ + Tetradecanoate (n-C14:0) in the cytosol. Fatty-acid-CoA thioesterase (tetradecanoate) (EC 3.1.2.2), no gene assigned.
- ATP [cytosol] + Coenzyme A [cytosol] + H+ [periplasm] + Tetradecenoate (n-C14:1) [periplasm] → AMP [cytosol] + H+ [cytosol] + Diphosphate [cytosol] + Tetradecenoyl-CoA (n-C14:1CoA) [cytosol]. Fatty-acid-CoA ligase (tetradecenoate transport via vectoral Co-A coupling), no gene assigned.
- ATP [cytosol] + Coenzyme A [cytosol] + H+ [periplasm] + Hexadecanoate (n-C16:0) [periplasm] → AMP [cytosol] + H+ [cytosol] + Palmitoyl-CoA (n-C16:0CoA) [cytosol] + Diphosphate [cytosol]. Fatty-acid-CoA ligase (hexadecanoate transport via vectoral Co-A coupling), no gene assigned.
- ATP [cytosol] + Coenzyme A [cytosol] + H+ [periplasm] + Hexadecenoate (n-C16:1) [periplasm] → AMP [cytosol] + H+ [cytosol] + Hexadecenoyl-CoA (n-C16:1CoA) [cytosol] + Diphosphate [cytosol]. Fatty-acid-CoA ligase (hexadecenoate transport via vectoral Co-A coupling), no gene assigned.
- H2O + Hexadecenoyl-CoA (n-C16:1CoA) → Coenzyme A + H+ + Hexadecenoate (n-C16:1) in the cytosol. Fatty-acid-CoA thioesterase (hexadecenoate), no gene assigned.
- Acetyl-CoA + D-Glucosamine 1-phosphate → N-Acetyl-D-glucosamine 1-phosphate + Coenzyme A + H+ in the cytosol. Glucosamine-1-phosphate N-acetyltransferase (EC 2.3.1.157, 2.3.1.4), encoded by CLOINNGCF_042849295_07600 or CLOINNGCF_042849295_13280.
- N-Acetyl-D-glucosamine 1-phosphate + H+ + UTP → Diphosphate + UDP-N-acetyl-D-glucosamine in the cytosol. UDP-N-acetylglucosamine diphosphorylase (EC 2.7.7.23), encoded by CLOINNGCF_042849295_07600 or CLOINNGCF_042849295_13280.
- Phosphoenolpyruvate + UDP-N-acetyl-D-glucosamine → Phosphate + UDP-N-acetyl-3-O-(1-carboxyvinyl)-D-glucosamine in the cytosol. UDP-N-acetylglucosamine 1-carboxyvinyltransferase (EC 2.5.1.7), encoded by CLOINNGCF_042849295_13380.
- H+ + Nicotinamide adenine dinucleotide phosphate - reduced + UDP-N-acetyl-3-O-(1-carboxyvinyl)-D-glucosamine → Nicotinamide adenine dinucleotide phosphate + UDP-N-acetylmuramate in the cytosol. UDP-N-acetylenolpyruvoylglucosamine reductase (EC 1.3.1.98), encoded by CLOINNGCF_042849295_01550 or CLOINNGCF_042849295_01965.
- L-Alanine + ATP + UDP-N-acetylmuramate → ADP + H+ + Phosphate + UDP-N-acetylmuramoyl-L-alanine in the cytosol. UDP-N-acetylmuramoyl-L-alanine synthetase (EC 6.3.2.8), encoded by CLOINNGCF_042849295_04360.
- ATP + D-Glutamate + UDP-N-acetylmuramoyl-L-alanine → ADP + H+ + Phosphate + UDP-N-acetylmuramoyl-L-alanyl-D-glutamate in the cytosol. UDP-N-acetylmuramoyl-L-alanyl-D-glutamate synthetase (EC 6.3.2.9), encoded by CLOINNGCF_042849295_00715.
- Meso-2,6-Diaminoheptanedioate + ATP + UDP-N-acetylmuramoyl-L-alanyl-D-glutamate → ADP + H+ + Phosphate + UDP-N-acetylmuramoyl-L-alanyl-D-gamma-glutamyl-meso-2,6-diaminopimelate in the cytosol. UDP-N-acetylmuramoyl-L-alanyl-D-glutamyl-meso-2,6-diaminopimelate synthetase (EC 6.3.2.13), encoded by CLOINNGCF_042849295_02835.
- D-Glucose 1-phosphate + H+ + UTP → Diphosphate + UDPglucose in the cytosol. UTP-glucose-1-phosphate uridylyltransferase (irreversible) (EC 2.7.7.64, 2.7.7.9), encoded by CLOINNGCF_042849295_07600.
- D-Fructose 6-phosphate + L-Glutamine → D-Glucosamine 6-phosphate + L-Glutamate in the cytosol. Glutamine-fructose-6-phosphate transaminase (EC 2.6.1.16), encoded by CLOINNGCF_042849295_10575 or CLOINNGCF_042849295_16160 or CLOINNGCF_042849295_17110.
- D-Glucosamine 1-phosphate ⇌ D-Glucosamine 6-phosphate in the cytosol. Phosphoglucosamine mutase (EC 5.4.2.10), encoded by CLOINNGCF_042849295_08910.
- D-Glutamate ⇌ L-Glutamate in the cytosol. Glutamate racemase (EC 5.1.1.3), encoded by CLOINNGCF_042849295_09200.
- H2O + 1D-myo-Inositol 1-phosphate → Myo-Inositol + Phosphate in the cytosol. Myo-inositol 1-phosphatase (EC 3.1.3.25), encoded by CLOINNGCF_042849295_20105.
- H2O + Undecaprenyl diphosphate → H+ + Phosphate + Undecaprenyl phosphate in the cytosol. Undecaprenyl-diphosphatase, encoded by CLOINNGCF_042849295_00720.
- GDP-D-mannose + H2O → GMP + 2 H+ + D-Mannose 1-phosphate in the cytosol. GDP-mannose phyrophosphatase (EC 3.6.1.-, 3.6.1.21), no gene assigned.
- GDP + H+ + D-Mannose 1-phosphate → GDP-D-mannose + Phosphate in the cytosol. Mannose-1-phosphate guanylyltransferase (GDP) (EC 2.7.7.22), encoded by CLOINNGCF_042849295_07600.
Boundary reactions, extracellular space, leaves the system: Undecaprenyl phosphate.

Genes: CLOINNGCF_042849295_20035, CLOINNGCF_042849295_02160, CLOINNGCF_042849295_18910, CLOINNGCF_042849295_20010, CLOINNGCF_042849295_07600, CLOINNGCF_042849295_13280, CLOINNGCF_042849295_10575, CLOINNGCF_042849295_16160, CLOINNGCF_042849295_17110, CLOINNGCF_042849295_09200, CLOINNGCF_042849295_20105, CLOINNGCF_042849295_00710, CLOINNGCF_042849295_08910, CLOINNGCF_042849295_02835, CLOINNGCF_042849295_13380, CLOINNGCF_042849295_01545, CLOINNGCF_042849295_00715, CLOINNGCF_042849295_04360, CLOINNGCF_042849295_01550, CLOINNGCF_042849295_01965, CLOINNGCF_042849295_00720, CLOINNGCF_042849295_00905, CLOINNGCF_042849295_18905

Subsystem: Cell Envelope Biosynthesis